Amino Acid Metabolism in an organism or community that the file does not name
Subsystem of SRR9220659.asm1 (Gibbons-Lab/2021_microbiome_course_data), a genome-scale metabolic model of an organism or community that the file does not name. It holds 44 reactions and 20 genes.
The model file names no subsystems; reactions are grouped by the subsystem or pathway that their identifiers have in BiGG, VMH, KEGG or MetaCyc, so a group may be only a fragment of its pathway.

- 2 methylbutyraldehyde + H2O + NAD+ <=> 2 methyl butanoic acid + 2 H+ + NADH in the cytosol. 2 methylbutanal dehydrogenase acid forming, no gene assigned.
- (S)-2-Acetolactate + Thiamine diphosphate <=> Hydroxy ethyl Thiamin diphosphate + Pyruvate in the cytosol. Acetolactate synthase (EC 2.2.1.6), encoded by k141_63_76.
- O-Acetyl-L-serine + Reduced thioredoxin + Thiosulfate => Acetate + L-Cysteine + Sulfite + Oxidized thioredoxin + H+ in the cytosol. O3-Acetyl-L-serine acetate-lyase (adding hydrogen sulfide), encoded by k141_138_85.
- 2-Oxoglutarate + L-Cysteine => L-Glutamate + Mercaptopyruvate in the cytosol. Aspartate transaminase, encoded by k141_155_93.
- Ala L glu L + H2O <=> L-Alanine + L-Glutamate in the cytosol. Aminopeptidase, encoded by k141_155_12.
- L-Alanine + H2O + NAD+ => H+ + NADH + Ammonium + Pyruvate in the cytosol. L-alanine dehydrogenase (EC 1.4.1.1), encoded by k141_64_9. Rhea 18405, 18406; KEGG R00396; MetaNetX MNXR95687.
- Ala-Gln + H2O <=> L-Alanine + L-Glutamine in the cytosol. Aminopeptidase, encoded by k141_155_12.
- Ala L asp L + H2O <=> L-Alanine + L-Aspartate in the cytosol. Aminopeptidase, encoded by k141_155_12.
- H2O + H+ + Met L ala L C8H16N2O3S <=> L-Alanine + L-Methionine in the cytosol. Aminopeptidase, encoded by k141_155_12.
- Ala-L-Thr-L + H2O <=> L-Alanine + L-Threonine in the cytosol. Aminopeptidase, encoded by k141_155_12.
- L-alanylglycine + H2O <=> L-Alanine + Glycine in the cytosol. Aminopeptidase, encoded by k141_155_12.
- Ala-Leu + H2O <=> L-Alanine + L-Leucine in the cytosol. Aminopeptidase, encoded by k141_155_12.
- Ala-His + H2O <=> L-Alanine + L-Histidine in the cytosol. Aminopeptidase, encoded by k141_155_12.
- Gly-Leu + H2O <=> Glycine + L-Leucine + H+ in the cytosol. Gly-Leu aminopeptidase, encoded by k141_155_12.
- Gly asn L + H2O <=> L-Asparagine + Glycine in the cytosol. Aminopeptidase, encoded by k141_155_12.
- Gly asp L + H2O <=> L-Aspartate + Glycine in the cytosol. Aminopeptidase, encoded by k141_155_12.
- Gly-Gln + H2O <=> L-Glutamine + Glycine in the cytosol. Aminopeptidase, encoded by k141_155_12.
- 2 ATP + L-Glutamine + H2O + Bicarbonate => 2 ADP + Carbamoyl phosphate + L-Glutamate + 2 H+ + Phosphate in the cytosol. Carbamoyl-phosphate synthase (glutamine-hydrolysing), encoded by k141_50_198 and k141_50_199.
- Carbamoyl phosphate + Ornithine <=> L-Citrulline + H+ + Phosphate in the cytosol. Ornithine carbamoyltransferase, encoded by k141_178_20.
- Gly glu L + H2O <=> L-Glutamate + Glycine in the cytosol. Aminopeptidase, encoded by k141_155_12.
- Gly-Met + H2O <=> Glycine + L-Methionine in the cytosol. Aminopeptidase, encoded by k141_155_12.
- Gly-Cys + H2O <=> L-Cysteine + Glycine + H+ in the cytosol. Gly-Cys aminopeptidase, encoded by k141_155_12.
- Gly-Phe + H2O <=> Glycine + L-Phenylalanine + H+ in the cytosol. Gly-Phe aminopeptidase, encoded by k141_155_12.
- Gly-Tyr + H2O <=> Glycine + L-Tyrosine + H+ in the cytosol. Gly-Try aminopeptidase, encoded by k141_155_12.
- O-Phospho-L-serine + L-Threonine => L-Serine + L-Threonine O-3-phosphate in the cytosol. Threonine phosphotransferase, encoded by k141_43_158. MetaNetX MNXR104600.
- Gly pro L C7H12N2O3 + H2O => Glycine + H+ + L-Proline in the cytosol. Aminopeptidase, encoded by k141_155_12.
- NADP+ + L-Proline => 1-Pyrroline-5-carboxylate + 2 H+ + NADPH in the cytosol. Proline oxidase (L-proline, NADP) (EC 1.5.1.2), encoded by k141_151_62. Rhea 14109, 14110; KEGG R01251; MetaNetX MNXR102302.
- H2O + Proline-histidine-glutamine tripeptide => L-Glutamate + L-Histidine + L-Proline in the cytosol. Aminopeptidase, encoded by k141_155_12.
- H2O + Lysine-glutamine-glycine tripeptide => L-Glutamate + Glycine + L-Lysine in the cytosol. Aminopeptidase, encoded by k141_155_12.
- Glycine-glycine-glutamine tripeptide + H2O => L-Glutamine + 2 Glycine in the cytosol. Aminopeptidase, encoded by k141_155_12.
- H2O + Serine-glutamine-glycine tripeptide => L-Glutamate + Glycine + L-Serine in the cytosol. Aminopeptidase, encoded by k141_155_12.
- 4-Phospho-L-aspartate + NADPH + H+ <=> L-Aspartate 4-semialdehyde + NADP+ + Phosphate in the cytosol. Aspartate-semialdehyde dehydrogenase, encoded by k141_155_64.
- O-Acetyl-L-serine + L-Homocysteine => Acetate + L-Cystathionine + H+ in the cytosol. Cystathionine gamma-lyase, encoded by k141_89_108.
- 2-Dehydro-3-deoxy-D-arabino-heptonate 7-phosphate => 3-Dehydroquinate + Phosphate in the cytosol. 3-dehydroquinate synthase, encoded by k141_43_168.
- Acetyl-CoA + 2-Oxoglutarate + H2O + 2 H+ => CoA + 2 Hydroxybutane 1 2 4 tricarboxylate C7H7O7 in the cytosol. Homocitrate synthase, encoded by k141_50_241. MetaNetX MNXR100572.
- L-Histidinol + NAD+ => H+ + L-Histidinal + NADH in the cytosol. L-Histidinol NAD oxidoreductase, encoded by k141_21_19.
- H2O + L-Histidinal + NAD+ => 2 H+ + L-Histidine + NADH in the cytosol. L-Histidinal NAD oxidoreductase, encoded by k141_21_19.
- S-Adenosyl-L-homocysteine + H+ + 5 Methyltetrahydropteroyltri L glutamate C25H36N8O12 <=> S-Adenosyl-L-methionine + Tetrahydropteroyltri L glutamate C24H34N8O12 in the cytosol. 5-methyltetrahydropteroyltriglutamate methyltransferase, encoded by k141_63_20.
- H2O + 1-(5-Phosphoribosyl)-ATP => Diphosphate + 1-(5-Phosphoribosyl)-AMP + H+ in the cytosol. Phosphoribosyl-ATP pyrophosphatase, encoded by k141_21_25.
- Phosphoenolpyruvate + Shikimate 5-phosphate <=> 5-O-(1-Carboxyvinyl)-3-phosphoshikimate + Phosphate in the cytosol. 3-phosphoshikimate 1-carboxyvinyltransferase, encoded by k141_213_110.
- 2-Methylbutanoyl-CoA + Phosphate => 2 methylbutanoyl p + CoA in the cytosol. 2 oxobutanoyl coa phosphotransacetylation, encoded by k141_138_51.
- 2 methylbutanoyl p + ADP => 2 methyl butanoic acid + ATP in the cytosol. 2 methylbutanoyl p acyl kinase, encoded by k141_155_87.
- L-Glutamate 5-semialdehyde + H2O + NAD+ => L-Glutamate + 2 H+ + NADH in the cytosol. PUTA3 (EC 1.2.1.88, 1.5.1.12), encoded by k141_151_62. Rhea 30235, 30236; KEGG R00245; MetaNetX MNXR103352.
- L-Homoserine + O-Phospho-L-serine => O-Phospho-L-homoserine + L-Serine in the cytosol. Phosphoserine:homoserine phosphotransferase, encoded by k141_43_158. MetaNetX MNXR104599.

Genes: k141_155_87, k141_63_76, k141_138_85, k141_64_9, k141_155_12, k141_155_64, k141_155_93, k141_50_198, k141_50_199, k141_89_108, k141_43_168, k141_50_241, k141_21_19, k141_63_20, k141_178_20, k141_21_25, k141_151_62, k141_213_110, k141_138_51, k141_43_158